Peptidoglycan biosynthesis - Methylobacterium sp. DM1
KEGG pathway metd00550
Organism: Methylobacterium sp. DM1 (Prokaryotes > Bacteria > Alphaproteobacteria > Methylobacterium)
Projected from a reference pathway through KEGG orthologs, so not all of it need apply to this organism.
Only part of this genome's gene assignments is listed here.
Class: Metabolism > Glycan biosynthesis and metabolism

Peptidoglycan is a macromolecule made of long aminosugar strands cross-linked by short peptides. It forms the cell wall in bacteria surrounding the cytoplasmic membrane. The glycan strands are typically comprised of repeating N-acetylglucosamine (GlcNAc) and N-acetylmuramic acid (MurNAc) disaccharides. Each MurNAc is linked to a peptide of three to five amino acid residues. Disaccharide subunits are first assembled on the cytoplasmic side of the bacterial membrane on a polyisoprenoid anchor (lipid I and II). Polymerization of disaccharide subunits by transglycosylases and cross-linking of glycan strands by transpeptidases occur on the other side of the membrane. Bacterial cell wall biosynthesis inhibitors form a major class of antibiotics.

Reactions
- UDP-N-acetyl-alpha-D-glucosamine => UDP-N-acetyl-3-(1-carboxyvinyl)-D-glucosamine. Phosphoenolpyruvate + UDP-N-acetyl-alpha-D-glucosamine <=> UDP-N-acetyl-3-(1-carboxyvinyl)-D-glucosamine + Orthophosphate (R00660, EC 2.5.1.7). Catalysed by UDP-N-acetylglucosamine 1-carboxyvinyltransferase: murA (C0214_11325).
- UDP-N-acetyl-3-(1-carboxyvinyl)-D-glucosamine => UDP-N-acetylmuramate. UDP-N-acetylmuramate + NAD+ <=> UDP-N-acetyl-3-(1-carboxyvinyl)-D-glucosamine + NADH + H+ (R03191, EC 1.3.1.98). Catalysed by UDP-N-acetylmuramate dehydrogenase: C0214_16310.
- UDP-N-acetylmuramate => UDP-N-acetylmuramoyl-L-alanine. ATP + UDP-N-acetylmuramate + L-Alanine <=> ADP + Orthophosphate + UDP-N-acetylmuramoyl-L-alanine (R03193, EC 6.3.2.8). Catalysed by UDP-N-acetylmuramate--alanine ligase: C0214_16300.
- UDP-N-acetylmuramoyl-L-alanine => UDP-N-acetylmuramoyl-L-alanyl-D-glutamate. ATP + UDP-N-acetylmuramoyl-L-alanine + D-Glutamate <=> ADP + Orthophosphate + UDP-N-acetylmuramoyl-L-alanyl-D-glutamate (R02783, EC 6.3.2.9). Catalysed by UDP-N-acetylmuramoylalanine--D-glutamate ligase: C0214_25450.
- UDP-N-acetylmuramoyl-L-alanyl-gamma-D-glutamyl-L-lysine + D-Alanyl-D-alanine => UDPMurNAc(oyl-L-Ala-D-gamma-Glu-L-Lys-D-Ala-D-Ala). ATP + UDP-N-acetylmuramoyl-L-alanyl-gamma-D-glutamyl-L-lysine + D-Alanyl-D-alanine <=> ADP + Orthophosphate + UDPMurNAc(oyl-L-Ala-D-gamma-Glu-L-Lys-D-Ala-D-Ala) (R04573, EC 6.3.2.10). Catalysed by UDP-N-acetylmuramoyl-tripeptide--D-alanyl-D-alanine ligase: C0214_25460.
- UDPMurNAc(oyl-L-Ala-D-gamma-Glu-L-Lys-D-Ala-D-Ala) + di-trans,poly-cis-Undecaprenyl phosphate => MurAc(oyl-L-Ala-D-gamma-Glu-L-Lys-D-Ala-D-Ala)-diphospho-undecaprenol. UDPMurNAc(oyl-L-Ala-D-gamma-Glu-L-Lys-D-Ala-D-Ala) + di-trans,poly-cis-Undecaprenyl phosphate <=> UMP + MurAc(oyl-L-Ala-D-gamma-Glu-L-Lys-D-Ala-D-Ala)-diphospho-undecaprenol (R05629, EC 2.7.8.13). Catalysed by phospho-N-acetylmuramoyl-pentapeptide-transferase: C0214_25455.
- MurAc(oyl-L-Ala-D-gamma-Glu-L-Lys-D-Ala-D-Ala)-diphospho-undecaprenol => Undecaprenyl-diphospho-N-acetylmuramoyl-(N-acetylglucosamine)-L-alanyl-gamma-D-glutamyl-L-lysyl-D-alanyl-D-alanine. MurAc(oyl-L-Ala-D-gamma-Glu-L-Lys-D-Ala-D-Ala)-diphospho-undecaprenol + UDP-N-acetyl-alpha-D-glucosamine <=> Undecaprenyl-diphospho-N-acetylmuramoyl-(N-acetylglucosamine)-L-alanyl-gamma-D-glutamyl-L-lysyl-D-alanyl-D-alanine + UDP (R05662, EC 2.4.1.227). Catalysed by UDP-N-acetylglucosamine--N-acetylmuramyl-(pentapeptide) pyrophosphoryl-undecaprenol N-acetylglucosamine transferase: C0214_00945, C0214_05170, murG (C0214_16295).
- UDP-N-acetylmuramoyl-L-alanyl-D-glutamate => UDP-N-acetylmuramoyl-L-alanyl-gamma-D-glutamyl-meso-2,6-diaminopimelate. ATP + UDP-N-acetylmuramoyl-L-alanyl-D-glutamate + meso-2,6-Diaminoheptanedioate <=> ADP + Orthophosphate + UDP-N-acetylmuramoyl-L-alanyl-gamma-D-glutamyl-meso-2,6-diaminopimelate (R02788, EC 6.3.2.13). Catalysed by UDP-N-acetylmuramoyl-L-alanyl-D-glutamate--2,6-diaminopimelate ligase: C0214_25465.
- UDP-N-acetylmuramoyl-L-alanyl-gamma-D-glutamyl-meso-2,6-diaminopimelate + D-Alanyl-D-alanine => UDP-N-acetylmuramoyl-L-alanyl-D-glutamyl-6-carboxy-L-lysyl-D-alanyl-D-alanine. ATP + UDP-N-acetylmuramoyl-L-alanyl-gamma-D-glutamyl-meso-2,6-diaminopimelate + D-Alanyl-D-alanine <=> ADP + Orthophosphate + UDP-N-acetylmuramoyl-L-alanyl-D-glutamyl-6-carboxy-L-lysyl-D-alanyl-D-alanine (R04617, EC 6.3.2.10). Catalysed by UDP-N-acetylmuramoyl-tripeptide--D-alanyl-D-alanine ligase: C0214_25460.
- UDP-N-acetylmuramoyl-L-alanyl-D-glutamyl-6-carboxy-L-lysyl-D-alanyl-D-alanine + di-trans,poly-cis-Undecaprenyl phosphate => Undecaprenyl-diphospho-N-acetylmuramoyl-L-alanyl-D-glutamyl-meso-2,6-diaminopimeloyl-D-alanyl-D-alanine. UDP-N-acetylmuramoyl-L-alanyl-D-glutamyl-6-carboxy-L-lysyl-D-alanyl-D-alanine + di-trans,poly-cis-Undecaprenyl phosphate <=> UMP + Undecaprenyl-diphospho-N-acetylmuramoyl-L-alanyl-D-glutamyl-meso-2,6-diaminopimeloyl-D-alanyl-D-alanine (R05630, EC 2.7.8.13). Catalysed by phospho-N-acetylmuramoyl-pentapeptide-transferase: C0214_25455.
- Undecaprenyl-diphospho-N-acetylmuramoyl-L-alanyl-D-glutamyl-meso-2,6-diaminopimeloyl-D-alanyl-D-alanine => Undecaprenyl-diphospho-N-acetylmuramoyl-(N-acetylglucosamine)-L-alanyl-D-glutamyl-meso-2,6-diaminopimeloyl-D-alanyl-D-alanine. Undecaprenyl-diphospho-N-acetylmuramoyl-L-alanyl-D-glutamyl-meso-2,6-diaminopimeloyl-D-alanyl-D-alanine + UDP-N-acetyl-alpha-D-glucosamine <=> Undecaprenyl-diphospho-N-acetylmuramoyl-(N-acetylglucosamine)-L-alanyl-D-glutamyl-meso-2,6-diaminopimeloyl-D-alanyl-D-alanine + UDP (R05032, EC 2.4.1.227). Catalysed by UDP-N-acetylglucosamine--N-acetylmuramyl-(pentapeptide) pyrophosphoryl-undecaprenol N-acetylglucosamine transferase: C0214_00945, C0214_05170, murG.
- UDP-N-acetyl-3-(1-carboxyvinyl)-D-glucosamine => UDP-N-acetylmuramate. UDP-N-acetylmuramate + NADP+ <=> UDP-N-acetyl-3-(1-carboxyvinyl)-D-glucosamine + NADPH + H+ (R03192, EC 1.3.1.98). Catalysed by UDP-N-acetylmuramate dehydrogenase: C0214_16310.
- D-Alanine <=> D-Alanyl-D-alanine. ATP + 2 D-Alanine <=> ADP + Orthophosphate + D-Alanyl-D-alanine (R01150, EC 6.3.2.4). Catalysed by D-alanine-D-alanine ligase: C0214_16320.
- trans,trans-Farnesyl diphosphate => di-trans,poly-cis-Undecaprenyl diphosphate. trans,trans-Farnesyl diphosphate + 8 Isopentenyl diphosphate <=> di-trans,poly-cis-Undecaprenyl diphosphate + 8 Diphosphate (R06447, EC 2.5.1.31). Catalysed by undecaprenyl diphosphate synthase: C0214_11840, uppS (C0214_22335).
- di-trans,poly-cis-Undecaprenyl diphosphate => di-trans,poly-cis-Undecaprenyl phosphate. di-trans,poly-cis-Undecaprenyl diphosphate + H2O <=> di-trans,poly-cis-Undecaprenyl phosphate + Orthophosphate (R05627, EC 3.6.1.27). Catalysed by undecaprenyl-diphosphatase: C0214_13375; undecaprenyl-diphosphatase: C0214_17980.

Other genes on the map
- C0214_25470: penicillin-binding protein [K03587; EC 3.4.16.4]
- C0214_16290: cell division protein FtsW [K03588; EC 2.4.99.28]
- C0214_14300: monofunctional biosynthetic peptidoglycan transglycosylase [K03814; EC 2.4.99.28]
- C0214_03075: penicillin-binding protein [K05366; EC 2.4.99.28, 3.4.16.4]
- C0214_03960: penicillin-binding protein [K05366; EC 2.4.99.28, 3.4.16.4]
- C0214_05340: glycosyl transferase [K05366; EC 2.4.99.28, 3.4.16.4]
- C0214_20660: penicillin-binding protein [K05366; EC 2.4.99.28, 3.4.16.4]
- C0214_26150: penicillin-binding protein [K05366; EC 2.4.99.28, 3.4.16.4]
- pbpC (C0214_07955): penicillin-binding protein 1C [K05367; EC 2.4.99.28]
- C0214_16215: D-alanyl-D-alanine carboxypeptidase [K07258; EC 3.4.16.4]
